One subsystem of EMBL GEMs Ralstonia pickettii 12J, a genome-scale metabolic model of Ralstonia pickettii 12J: 3 reactions and 3 genes.
The model file names no subsystems; reactions are grouped by the subsystem or pathway that their identifiers have in BiGG, VMH, KEGG or MetaCyc, so a group may be only a fragment of its pathway.

reaction | equation | compartment | EC | gene rule | PMID
Glyoxalate carboligase | 2 Glyoxylate + H+ => 2-Hydroxy-3-oxopropanoate + CO2 | cytosol | 4.1.1.47 | WP_012436706.1 | -
Glycolate dehydrogenase (NAD) | Glyoxylate + H+ + NADH => Glycolate + NAD+ | cytosol | 1.1.1.79 | WP_009239258.1 or WP_012435077.1 | -
Glycolate dehydrogenase (NADP) | Glyoxylate + H+ + NADPH => Glycolate + NADP+ | cytosol | 1.1.1.79 | WP_009239258.1 or WP_012435077.1 | -

Subsystem: Glyoxylate Metabolism